Pathway: Biosynthesis of various alkaloids - Burkholderia mallei FMH 23344
KEGG pathway bmaf00996
Organism: Burkholderia mallei FMH 23344 (Prokaryotes > Bacteria > Betaproteobacteria > Burkholderia)
The steps and any description are KEGG's general ones. This genome's genes are matched to them by orthology.
Class: Metabolism > Biosynthesis of other secondary metabolites

## Reactions
  Feruloyl-CoA => 4-Hydroxy-3-methoxyphenyl-beta-hydroxypropanoyl-CoA. Feruloyl-CoA + H2O <=> 4-Hydroxy-3-methoxyphenyl-beta-hydroxypropanoyl-CoA (R05772, EC 4.1.2.61). Catalysed by feruloyl-CoA hydratase/lyase: DM51_4342.
  4-Hydroxy-3-methoxyphenyl-beta-hydroxypropanoyl-CoA <=> 4-Hydroxy-3-methoxy-benzaldehyde + Acetyl-CoA (R05773, EC 4.1.2.61). Catalysed by feruloyl-CoA hydratase/lyase: DM51_4342.
